Transport in Francisella tularensis subsp. tularensis SCHU S4
Subsystem of Francisella tularensis subsp. tularensis Schu 4 (ModelSEED/ProjectNotebooks), a genome-scale metabolic model of Francisella tularensis subsp. tularensis SCHU S4. It holds 73 reactions and 63 genes.
The model file names no subsystems; reactions are grouped by the subsystem or pathway that their identifiers have in BiGG, VMH, KEGG or MetaCyc, so a group may be only a fragment of its pathway.

- Co2+ [extracellular space] + ATP [cytosol] + H2O [cytosol] → Phosphate [cytosol] + H+ [cytosol] + Co2+ [cytosol] + ADP [cytosol]. Cobalt-ABC transport, encoded by GAP.
- ATP [cytosol] + H2O [cytosol] + Putrescine [extracellular space] → Phosphate [cytosol] + H+ [cytosol] + Putrescine [cytosol] + ADP [cytosol]. Putrescine-ABC transport (EC 3.6.3.31), encoded by peg_123 and peg_69 and peg_70 and peg_71.
- ATP [cytosol] + H2O [cytosol] + Spermidine [extracellular space] → Phosphate [cytosol] + H+ [cytosol] + Spermidine [cytosol] + ADP [cytosol]. Spermidine-ABC transport (EC 3.6.3.31), encoded by peg_123 and peg_69 and peg_70 and peg_71.
- ATP [cytosol] + H2O [cytosol] + D-Methionine [extracellular space] → Phosphate [cytosol] + H+ [cytosol] + ADP [cytosol] + D-Methionine [cytosol]. D-Methionine-ABC transport (EC 7.4.2.j), encoded by peg_836.
- H+ [extracellular space] + K+ [cytosol] ⇌ H+ [cytosol] + K+ [extracellular space]. potassium transport out via proton antiport (EC 2.A.37.-.-), encoded by peg_1013 or peg_1468.
- L-Proline [extracellular space] ⇌ L-Proline [cytosol]. EX_pro_L_e, encoded by peg_413.
- Na+ [extracellular space] + L-Proline [extracellular space] ⇌ L-Proline [cytosol] + Na+ [cytosol]. Na+:proline symport, encoded by peg_1460.
- H+ [extracellular space] + L-Proline [extracellular space] ⇌ H+ [cytosol] + L-Proline [cytosol]. L-proline transport in via proton symport, encoded by peg_413.
- Mn2+ [extracellular space] + ATP [cytosol] + H2O [cytosol] → Phosphate [cytosol] + H+ [cytosol] + ADP [cytosol] + Mn2+ [cytosol]. Manganese-ABC transport (EC 3.6.3.35, 3.A.1.15.-, 7.2.2.c), encoded by GAP.
- ATP [cytosol] + H2O [cytosol] + Zn2+ [extracellular space] → Phosphate [cytosol] + H+ [cytosol] + Zn2+ [cytosol] + ADP [cytosol]. Zinc-ABC transport (EC 3.A.1.15.-, 7.2.2.s), encoded by peg_652 and peg_653 and peg_654.
- Ubiquinol-8 [cytosol] + 2.5 H+ [cytosol] + 0.5 O2 [cytosol] → Ubiquinone-8 [cytosol] + 2.5 H+ [extracellular space] + H2O [cytosol]. cytochrome oxidase bo3 (ubiquinol-8: 2.5 protons), encoded by peg_1022 or peg_473 or peg_717 or peg_718 or peg_1023 or peg_719 or peg_714 or peg_715 or peg_720.
- Ubiquinone-8 [cytosol] + 2 H+ [cytosol] + H2 [cytosol] → 2 H+ [extracellular space] + Ubiquinol-8 [cytosol]. hydrogenase (ubiquinone-8: 2 protons) (EC 1.18.99.1), encoded by peg_715.
- 2 H+ [extracellular space] + NADP [cytosol] + NADH [cytosol] ⇌ 2 H+ [cytosol] + NADPH [cytosol] + NAD [cytosol]. NAD(P) transhydrogenase (EC 1.6.1.1), encoded by peg_142.
- Ubiquinone-8 [cytosol] + 4.5 H+ [cytosol] + NADH [cytosol] ⇌ 3.5 H+ [extracellular space] + Ubiquinol-8 [cytosol] + NAD [cytosol]. NADH dehydrogenase (ubiquinone-8 & 3.5 protons) (EC 1.6.5.3), encoded by peg_440 and peg_441 and peg_442 and peg_443 and peg_437 and peg_438 and peg_439 and peg_433 and peg_444 and peg_434 and peg_445 and peg_435 and peg_446 and peg_436.
- H+ [extracellular space] + Uridine [extracellular space] ⇌ H+ [cytosol] + Uridine [cytosol]. Uridine ion-coupled transport, encoded by peg_512.
- ATP [cytosol] + H2O [cytosol] + fe3 [extracellular space] → Phosphate [cytosol] + H+ [cytosol] + ADP [cytosol] + fe3 [cytosol]. Fe3+-ABC transport (EC 3.6.3.30, 7.2.2.e), encoded by UNIVERSAL.
- H+ [extracellular space] + Cytidine [extracellular space] ⇌ H+ [cytosol] + Cytidine [cytosol]. Cytidine ion-coupled transport, encoded by peg_512.
- Mg [extracellular space] + ATP [cytosol] + H2O [cytosol] → Phosphate [cytosol] + H+ [cytosol] + Mg [cytosol] + ADP [cytosol]. magnesium transport via ABC system (EC 3.6.3.2, 7.2.2.m), encoded by UNIVERSAL.
- H+ [extracellular space] + L-Malate [extracellular space] ⇌ H+ [cytosol] + L-Malate [cytosol]. L-malate transport in via proton symport (EC 2.A.56.-.-), encoded by peg_1024.
- Nicotinamide ribonucleotide [extracellular space] ⇌ Nicotinamide ribonucleotide [cytosol]. NMN permease, encoded by peg_164.
- ATP [cytosol] + H2O [cytosol] + L-methionine R-oxide [extracellular space] → Phosphate [cytosol] + H+ [cytosol] + L-methionine R-oxide [cytosol] + ADP [cytosol]. L-methionine R-oxide transport via ABC system, encoded by peg_836.
- ATP [cytosol] + H2O [cytosol] + L-Methionine S-oxide [extracellular space] → Phosphate [cytosol] + H+ [cytosol] + L-Methionine S-oxide [cytosol] + ADP [cytosol]. L-methionine S-oxide transport via ABC system, encoded by peg_836.
- ATP [cytosol] + H2O [cytosol] + K+ [extracellular space] → Phosphate [cytosol] + H+ [cytosol] + K+ [cytosol] + ADP [cytosol]. Potassium ABC transporter (EC 3.6.3.10, 3.6.3.12, 7.2.2.d), encoded by peg_1554 and peg_1553.
- H+ [extracellular space] + Thymidine [extracellular space] ⇌ H+ [cytosol] + Thymidine [cytosol]. Thymidine ion-coupled transport, encoded by peg_512.
- H+ [extracellular space] + HYXN [extracellular space] ⇌ H+ [cytosol] + HYXN [cytosol]. Hypoxanthine ion-coupled transport, encoded by peg_345.
- Na+ [extracellular space] + H+ [cytosol] ⇌ H+ [extracellular space] + Na+ [cytosol]. Proton sodium antiport, encoded by peg_706.
- Deoxycytidine [extracellular space] + H+ [extracellular space] ⇌ H+ [cytosol] + Deoxycytidine [cytosol]. Deoxycytidine ion-coupled transport, encoded by peg_512.
- CO2 [extracellular space] ⇌ CO2 [cytosol]. CO2 transport via diffusion, spontaneous (no gene).
- O2 [extracellular space] ⇌ O2 [cytosol]. O2 transport via diffusion, spontaneous (no gene).
- L-Methionine [extracellular space] + ATP [cytosol] + H2O [cytosol] → L-Methionine [cytosol] + Phosphate [cytosol] + H+ [cytosol] + ADP [cytosol]. L-Methionine ABC transport (EC 3.6.3.22), encoded by peg_836.
- 2 H+ [cytosol] + Menaquinol 8 [cytosol] + 0.5 O2 [cytosol] → 2 H+ [extracellular space] + H2O [cytosol] + Menaquinone 8 [cytosol]. cytochrome oxidase bd (menaquinol-8: 2 protons), encoded by peg_473 or peg_717 or peg_718 or peg_719 or peg_714 or peg_715 or peg_720.
- Urea [extracellular space] ⇌ Urea [cytosol]. Urea transport via facilitate diffusion, spontaneous (no gene).
- H+ [extracellular space] + Sulfate [extracellular space] ⇌ Sulfate [cytosol] + H+ [cytosol]. sulfate transport in via proton symport (EC 2.A.53.-.-), encoded by peg_1026.
- H+ [extracellular space] + Succinate [extracellular space] ⇌ H+ [cytosol] + Succinate [cytosol]. succinate transporter in/out via proton symport (EC 2.A.56.-.-), encoded by peg_1024.
- Na+ [extracellular space] + L-Glutamate [extracellular space] ⇌ L-Glutamate [cytosol] + Na+ [cytosol]. GLUt4i, encoded by peg_252.
- ATP [cytosol] + H2O [cytosol] + 2 Ca2+ [cytosol] ⇌ H+ [extracellular space] + Phosphate [cytosol] + 2 Ca2+ [extracellular space] + ADP [cytosol]. Ca ATPase, encoded by GAP.
- Cl- [extracellular space] ⇌ Cl- [cytosol]. chlorideion transport out via diffusion, encoded by UNIVERSAL.
- Cu2+ [extracellular space] + ATP [cytosol] + H2O [cytosol] → Phosphate [cytosol] + H+ [cytosol] + Cu2+ [cytosol] + ADP [cytosol]. Copper transport via ABC system, encoded by GAP.
- H+ [extracellular space] + Deoxyguanosine [extracellular space] ⇌ H+ [cytosol] + Deoxyguanosine [cytosol]. deoxyguanosine transport in via proton symport, encoded by peg_512.
- Deoxyinosine [extracellular space] + H+ [extracellular space] ⇌ H+ [cytosol] + Deoxyinosine [cytosol]. deoxyinosine transport in via proton symport, encoded by peg_512.
- H+ [extracellular space] + Deoxyuridine [extracellular space] ⇌ H+ [cytosol] + Deoxyuridine [cytosol]. deoxyuridine transport in via proton symport, encoded by peg_512.
- Gly-Phe [extracellular space] + ATP [cytosol] + H2O [cytosol] → Phosphate [cytosol] + Gly-Phe [cytosol] + ADP [cytosol]. Gly-Phe ABC transporters (EC 3.A.1.5.-), encoded by peg_578 and peg_579.
- ATP [cytosol] + H2O [cytosol] + Gly-Tyr [extracellular space] → Phosphate [cytosol] + Gly-Tyr [cytosol] + ADP [cytosol]. Gly-Try ABC transporters (EC 3.A.1.5.-), encoded by peg_578 and peg_579.
- ATP [cytosol] + H2O [cytosol] + Gly-Cys [extracellular space] → Gly-Cys [cytosol] + Phosphate [cytosol] + ADP [cytosol]. Gly-Cys ABC transporters (EC 3.A.1.5.-), encoded by peg_578 and peg_579.
- ATP [cytosol] + H2O [cytosol] + Gly-Leu [extracellular space] → Phosphate [cytosol] + ADP [cytosol] + Gly-Leu [cytosol]. Gly-Leu ABC transporters (EC 3.A.1.5.-), encoded by peg_578 and peg_579.
- H+ [extracellular space] + Fumarate [extracellular space] ⇌ H+ [cytosol] + Fumarate [cytosol]. fumarate transport in/out via proton symport (EC 2.A.56.-.-), encoded by peg_1024.
- H+ [extracellular space] + Galactose [extracellular space] ⇌ H+ [cytosol] + Galactose [cytosol]. D-galactose transport in via proton symport, encoded by peg_1193 and peg_1192.
- Phosphate [cytosol] + H+ [cytosol] → Phosphate [extracellular space] + H+ [extracellular space]. PIt6 (EC 2.A.20.-.-), encoded by peg_660.
- H+ [extracellular space] + Deoxyadenosine [extracellular space] ⇌ H+ [cytosol] + Deoxyadenosine [cytosol]. DADNt2, encoded by peg_512.
- H+ [extracellular space] + Adenosine [extracellular space] ⇌ H+ [cytosol] + Adenosine [cytosol]. ADNt2r, encoded by peg_512.
- H2O [cytosol] → H2O [extracellular space]. H2Ot5, spontaneous (no gene).
- ATP [cytosol] + H2O [cytosol] + Fe2+ [extracellular space] → Phosphate [cytosol] + H+ [cytosol] + ADP [cytosol] + Fe2+ [cytosol]. iron (II) transport via ABC system, encoded by peg_687.
- H+ [extracellular space] + Inosine [extracellular space] ⇌ H+ [cytosol] + Inosine [cytosol]. INSt2r, encoded by peg_512.
- H+ [extracellular space] + Glycerol-3-phosphate [extracellular space] ⇌ Glycerol-3-phosphate [cytosol] + H+ [cytosol]. glycerol-3-phosphate transport in via proton symport, encoded by peg_793.
- Ala-Gln [extracellular space] + ATP [cytosol] + H2O [cytosol] → Ala-Gln [cytosol] + Phosphate [cytosol] + H+ [cytosol] + ADP [cytosol]. Dipeptide transport via ABC system (ala-gln) (EC 3.6.3.23, 3.A.1.5.-), encoded by peg_578 and peg_579.
- ATP [cytosol] + H2O [cytosol] + ala-L-glu-L [extracellular space] → Phosphate [cytosol] + H+ [cytosol] + ala-L-glu-L [cytosol] + ADP [cytosol]. Dipeptide transport via ABC system (ala-glu) (EC 3.A.1.5.-), encoded by peg_578 and peg_579.
- ATP [cytosol] + H2O [cytosol] + L-alanylglycine [extracellular space] → Phosphate [cytosol] + H+ [cytosol] + ADP [cytosol] + L-alanylglycine [cytosol]. Dipeptide transport via ABC system (ala-gly) (EC 3.6.3.23, 3.A.1.5.-), encoded by peg_578 and peg_579.
- Ala-His [extracellular space] + ATP [cytosol] + H2O [cytosol] → Ala-His [cytosol] + Phosphate [cytosol] + H+ [cytosol] + ADP [cytosol]. Dipeptide transport via ABC system (ala-his) (EC 3.6.3.23, 3.A.1.5.-), encoded by peg_578 and peg_579.
- H+ [extracellular space] + L-Tyrosine [extracellular space] ⇌ H+ [cytosol] + L-Tyrosine [cytosol]. TYRt6 (EC 2.A.3.1.-), encoded by peg_1550 or peg_1098 or peg_1510 or peg_1027 or peg_1209.
- H+ [extracellular space] + L-Serine [extracellular space] ⇌ H+ [cytosol] + L-Serine [cytosol]. SERt2 (EC 2.A.42.-.-), encoded by peg_1492 or peg_169.
- ATP [cytosol] + H2O [cytosol] + Ala-Leu [extracellular space] → Phosphate [cytosol] + H+ [cytosol] + ADP [cytosol] + Ala-Leu [cytosol]. Dipeptide transport via ABC system (ala-leu) (EC 3.6.3.23, 3.A.1.5.-), encoded by peg_578 and peg_579.
- ATP [cytosol] + H2O [cytosol] + ala-L-Thr-L [extracellular space] → Phosphate [cytosol] + H+ [cytosol] + ala-L-Thr-L [cytosol] + ADP [cytosol]. Dipeptide transport via ABC system (ala-thr) (EC 3.A.1.5.-), encoded by peg_578 and peg_579.
- ATP [cytosol] + H2O [cytosol] + gly-asn-L [extracellular space] → Phosphate [cytosol] + H+ [cytosol] + gly-asn-L [cytosol] + ADP [cytosol]. Dipeptide transport via ABC system (gly-asn) (EC 3.A.1.5.-), encoded by peg_578 and peg_579.
- ATP [cytosol] + H2O [cytosol] + Gly-Gln [extracellular space] → Phosphate [cytosol] + H+ [cytosol] + ADP [cytosol] + Gly-Gln [cytosol]. Dipeptide transport via ABC system (gly-gln) (EC 3.6.3.23, 3.A.1.5.-), encoded by peg_578 and peg_579.
- ATP [cytosol] + H2O [cytosol] + gly-asp-L [extracellular space] → gly-asp-L [cytosol] + Phosphate [cytosol] + H+ [cytosol] + ADP [cytosol]. Dipeptide transport via ABC system (gly-asp) (EC 3.6.3.23), encoded by peg_578 and peg_579.
- gly-pro-L [extracellular space] + ATP [cytosol] + H2O [cytosol] → Phosphate [cytosol] + H+ [cytosol] + gly-pro-L [cytosol] + ADP [cytosol]. Dipeptide transport via ABC system (gly-pro-L) (EC 3.A.1.5.-), encoded by peg_578 and peg_579.
- ATP [cytosol] + H2O [cytosol] + Cys-Gly [extracellular space] → Phosphate [cytosol] + H+ [cytosol] + Cys-Gly [cytosol] + ADP [cytosol]. Dipeptide transport via ABC system (cgly) (EC 3.6.3.23, 3.A.1.5.-), encoded by peg_578 and peg_579.
- ala-L-asp-L [extracellular space] + ATP [cytosol] + H2O [cytosol] → ala-L-asp-L [cytosol] + Phosphate [cytosol] + H+ [cytosol] + ADP [cytosol]. Dipeptide transport via ABC system (ala-asp) (EC 3.6.3.23, 3.A.1.5.-), encoded by peg_578 and peg_579.
- ATP [cytosol] + H2O [cytosol] + gly-glu-L [extracellular space] → Phosphate [cytosol] + H+ [cytosol] + gly-glu-L [cytosol] + ADP [cytosol]. Dipeptide transport via ABC system (gly-glu), encoded by peg_578 and peg_579.
- Gly-Met [extracellular space] + ATP [cytosol] + H2O [cytosol] → Phosphate [cytosol] + H+ [cytosol] + Gly-Met [cytosol] + ADP [cytosol]. Dipeptide transport via ABC system (gly-met) (EC 3.6.3.23, 3.A.1.5.-), encoded by peg_578 and peg_579.
- ATP [cytosol] + H2O [cytosol] + met-L-ala-L [extracellular space] → met-L-ala-L [cytosol] + Phosphate [cytosol] + H+ [cytosol] + ADP [cytosol]. Dipeptide transport via ABC system (met-ala) (EC 3.A.1.5.-), encoded by peg_578 and peg_579.
- L-Lysine [extracellular space] + H+ [extracellular space] → H+ [cytosol] + L-Lysine [cytosol]. L-lysine reversible transport via proton symport, encoded by peg_1463.
- H+ [extracellular space] + L-Lysine [cytosol] ⇌ L-Lysine [extracellular space] + H+ [cytosol]. LYSt3r, encoded by peg_1591.